Pseudomonas_SEED_model (gregmedlock/psy_recon): Reactions with no subsystem (part 2 of 3)
Organism: an organism or community that the file does not name
534 reactions.

- Malonyl-acyl-carrierprotein- + 7-methyl-octanoyl-ACP => CO2 + ACP + 9-methyl-3-oxo-decanoyl-ACP in the cytosol_0. 7-methyl-octanoyl-ACP:malonyl-[acyl-carrier-protein] C-acyltransferase (decarboxylating) (EC 2.3.1.0), no gene assigned.
- NADPH + H+ + 9-methyl-3-oxo-decanoyl-ACP <=> NADP + 9-methyl-3-hydroxy-decanoyl-ACP in the cytosol_0. 9-methyl-3-oxo-decanoyl-ACP:NADP+ oxidoreductase (EC 1.1.1.0), no gene assigned.
- 9-methyl-3-hydroxy-decanoyl-ACP => H2O + 9-methyl-trans-dec-2-enoyl-ACP in the cytosol_0. 9-methyl-3-hydroxy-decanoyl-ACP hydro-lyase (EC 4.2.1.0), no gene assigned.
- NADH + H+ + 9-methyl-trans-dec-2-enoyl-ACP => NAD + 9-methyl-decanoyl-ACP in the cytosol_0. 9-methyl-trans-dec-2-enoyl-ACP:NAD+ oxidoreductase (A-specific) (EC 1.3.1.0), no gene assigned.
- Malonyl-acyl-carrierprotein- + 9-methyl-decanoyl-ACP => CO2 + ACP + 11-methyl-3-oxo-dodecanoyl-ACP in the cytosol_0. 9-methyl-decanoyl-ACP:malonyl-[acyl-carrier-protein] C-acyltransferase (decarboxylating) (EC 2.3.1.0), no gene assigned.
- NADPH + H+ + 11-methyl-3-oxo-dodecanoyl-ACP <=> NADP + 11-methyl-3-hydroxy-dodecanoyl-ACP in the cytosol_0. 11-methyl-3-oxo-dodecanoyl-ACP:NADP+ oxidoreductase (EC 1.1.1.0), no gene assigned.
- 11-methyl-3-hydroxy-dodecanoyl-ACP => 11-methyl-trans-dodec-2-enoyl-ACP + H2O in the cytosol_0. 11-methyl-3-hydroxy-dodecanoyl-ACP hydro-lyase (EC 4.2.1.0), no gene assigned.
- NADH + H+ + 11-methyl-trans-dodec-2-enoyl-ACP => NAD + 11-methyl-dodecanoyl-ACP in the cytosol_0. 11-methyl-trans-dodec-2-enoyl-ACP:NAD+ oxidoreductase (A-specific) (EC 1.3.1.0), no gene assigned.
- Malonyl-acyl-carrierprotein- + 11-methyl-dodecanoyl-ACP => CO2 + ACP + 13-methyl-3-oxo-tetra-decanoyl-ACP in the cytosol_0. 11-methyl-dodecanoyl-ACP:malonyl-[acyl-carrier-protein] C-acyltransferase (decarboxylating) (EC 2.3.1.0), no gene assigned.
- NADPH + H+ + 13-methyl-3-oxo-tetra-decanoyl-ACP <=> NADP + 13-methyl-3-hydroxy-tetra-decanoyl-ACP in the cytosol_0. 13-methyl-3-oxo-tetra-decanoyl-ACP:NADP+ oxidoreductase (EC 1.1.1.0), no gene assigned.
- 13-methyl-3-hydroxy-tetra-decanoyl-ACP => 13-methyl-trans-tetra-dec-2-enoyl-ACP + H2O in the cytosol_0. 13-methyl-3-hydroxy-tetra-decanoyl-ACP hydro-lyase (EC 4.2.1.0), no gene assigned.
- NADH + H+ + 13-methyl-trans-tetra-dec-2-enoyl-ACP => NAD + 13-methyl-tetra-decanoyl-ACP in the cytosol_0. 13-methyl-trans-tetra-dec-2-enoyl-ACP:NAD+ oxidoreductase (A-specific) (EC 1.3.1.0), no gene assigned.
- Malonyl-acyl-carrierprotein- + 13-methyl-tetra-decanoyl-ACP => CO2 + ACP + 15-methyl-3-oxo-hexa-decanoyl-ACP in the cytosol_0. 13-methyl-tetra-decanoyl-ACP:malonyl-[acyl-carrier-protein] C-acyltransferase (decarboxylating) (EC 2.3.1.0), no gene assigned.
- NADPH + H+ + 15-methyl-3-oxo-hexa-decanoyl-ACP <=> NADP + 15-methyl-3-hydroxy-hexa-decanoyl-ACP in the cytosol_0. 15-methyl-3-oxo-hexa-decanoyl-ACP:NADP+ oxidoreductase (EC 1.1.1.0), no gene assigned.
- 15-methyl-3-hydroxy-hexa-decanoyl-ACP => 15-methyl-trans-hexa-dec-2-enoyl-ACP + H2O in the cytosol_0. 15-methyl-3-hydroxy-hexa-decanoyl-ACP hydro-lyase (EC 4.2.1.0), no gene assigned.
- NADH + H+ + 15-methyl-trans-hexa-dec-2-enoyl-ACP => NAD + 15-methyl-hexa-decanoyl-ACP in the cytosol_0. 15-methyl-trans-hexa-dec-2-enoyl-ACP:NAD+ oxidoreductase (A-specific) (EC 1.3.1.0), no gene assigned.
- Malonyl-acyl-carrierprotein- + 6-methyl-octanoyl-ACP => CO2 + ACP + 8-methyl-3-oxo-decanoyl-ACP in the cytosol_0. 6-methyl-octanoyl-ACP:malonyl-[acyl-carrier-protein] C-acyltransferase (decarboxylating) (EC 2.3.1.0), no gene assigned.
- NADPH + H+ + 8-methyl-3-oxo-decanoyl-ACP <=> NADP + 8-methyl-3-hydroxy-decanoyl-ACP in the cytosol_0. 8-methyl-3-oxo-decanoyl-ACP:NADP+ oxidoreductase (EC 1.1.1.0), no gene assigned.
- 8-methyl-3-hydroxy-decanoyl-ACP => H2O + 8-methyl-trans-dec-2-enoyl-ACP in the cytosol_0. 8-methyl-3-hydroxy-decanoyl-ACP hydro-lyase (EC 4.2.1.0), no gene assigned.
- NADH + H+ + 8-methyl-trans-dec-2-enoyl-ACP => NAD + 8-methyl-decanoyl-ACP in the cytosol_0. 8-methyl-trans-dec-2-enoyl-ACP:NAD+ oxidoreductase (A-specific) (EC 1.3.1.0), no gene assigned.
- Malonyl-acyl-carrierprotein- + 8-methyl-decanoyl-ACP => CO2 + ACP + 10-methyl-3-oxo-dodecanoyl-ACP in the cytosol_0. 8-methyl-decanoyl-ACP:malonyl-[acyl-carrier-protein] C-acyltransferase (decarboxylating) (EC 2.3.1.0), no gene assigned.
- NADPH + H+ + 10-methyl-3-oxo-dodecanoyl-ACP <=> NADP + 10-methyl-3-hydroxy-dodecanoyl-ACP in the cytosol_0. 10-methyl-3-oxo-dodecanoyl-ACP:NADP+ oxidoreductase (EC 1.1.1.0), no gene assigned.
- 10-methyl-3-hydroxy-dodecanoyl-ACP => 10-methyl-trans-dodec-2-enoyl-ACP + H2O in the cytosol_0. 10-methyl-3-hydroxy-dodecanoyl-ACP hydro-lyase (EC 4.2.1.0), no gene assigned.
- NADH + H+ + 10-methyl-trans-dodec-2-enoyl-ACP => NAD + 10-methyl-dodecanoyl-ACP in the cytosol_0. 10-methyl-trans-dodec-2-enoyl-ACP:NAD+ oxidoreductase (A-specific) (EC 1.3.1.0), no gene assigned.
- Malonyl-acyl-carrierprotein- + 10-methyl-dodecanoyl-ACP => CO2 + ACP + 12-methyl-3-oxo-tetra-decanoyl-ACP in the cytosol_0. 10-methyl-dodecanoyl-ACP:malonyl-[acyl-carrier-protein] C-acyltransferase (decarboxylating) (EC 2.3.1.0), no gene assigned.
- NADPH + H+ + 12-methyl-3-oxo-tetra-decanoyl-ACP <=> NADP + 12-methyl-3-hydroxy-tetra-decanoyl-ACP in the cytosol_0. 12-methyl-3-oxo-tetra-decanoyl-ACP:NADP+ oxidoreductase (EC 1.1.1.0), no gene assigned.
- 12-methyl-3-hydroxy-tetra-decanoyl-ACP => H2O + 12-methyl-trans-tetra-dec-2-enoyl-ACP in the cytosol_0. 12-methyl-3-hydroxy-tetra-decanoyl-ACP hydro-lyase (EC 4.2.1.0), no gene assigned.
- NADH + H+ + 12-methyl-trans-tetra-dec-2-enoyl-ACP => NAD + 12-methyl-tetra-decanoyl-ACP in the cytosol_0. 12-methyl-trans-tetra-dec-2-enoyl-ACP:NAD+ oxidoreductase (A-specific) (EC 1.3.1.0), no gene assigned.
- Malonyl-acyl-carrierprotein- + 12-methyl-tetra-decanoyl-ACP => CO2 + ACP + 14-methyl-3-oxo-hexa-decanoyl-ACP in the cytosol_0. 12-methyl-tetra-decanoyl-ACP:malonyl-[acyl-carrier-protein] C-acyltransferase (decarboxylating) (EC 2.3.1.0), no gene assigned.
- NADPH + H+ + 14-methyl-3-oxo-hexa-decanoyl-ACP <=> NADP + 14-methyl-3-hydroxy-hexa-decanoyl-ACP in the cytosol_0. 14-methyl-3-oxo-hexa-decanoyl-ACP:NADP+ oxidoreductase (EC 1.1.1.0), no gene assigned.
- 14-methyl-3-hydroxy-hexa-decanoyl-ACP => 14-methyl-trans-hexa-dec-2-enoyl-ACP + H2O in the cytosol_0. 14-methyl-3-hydroxy-hexa-decanoyl-ACP hydro-lyase (EC 4.2.1.0), no gene assigned.
- NADH + H+ + 14-methyl-trans-hexa-dec-2-enoyl-ACP => NAD + 14-methyl-hexa-decanoyl-ACP in the cytosol_0. 14-methyl-trans-hexa-dec-2-enoyl-ACP:NAD+ oxidoreductase (A-specific) (EC 1.3.1.0), no gene assigned.
- Malonyl-acyl-carrierprotein- + 4-methyl-pentanoyl-ACP => CO2 + ACP + 6-methyl-3-oxo-heptanoyl-ACP in the cytosol_0. 4-methyl-pentanoyl-ACP:malonyl-[acyl-carrier-protein] C-acyltransferase (decarboxylating) (EC 2.3.1.0), no gene assigned.
- NADPH + H+ + 6-methyl-3-oxo-heptanoyl-ACP <=> NADP + 6-methyl-3-hydroxy-heptanoyl-ACP in the cytosol_0. 6-methyl-3-oxo-heptanoyl-ACP:NADP+ oxidoreductase (EC 1.1.1.0), no gene assigned.
- Malonyl-acyl-carrierprotein- + 6-methyl-heptanoyl-ACP => CO2 + ACP + 8-methyl-3-oxo-nonanoyl-ACP in the cytosol_0. 6-methyl-heptanoyl-ACP:malonyl-[acyl-carrier-protein] C-acyltransferase (decarboxylating) (EC 2.3.1.0), no gene assigned.
- NADPH + H+ + 8-methyl-3-oxo-nonanoyl-ACP <=> NADP + 8-methyl-3-hydroxy-nonanoyl-ACP in the cytosol_0. 8-methyl-3-oxo-nonanoyl-ACP:NADP+ oxidoreductase (EC 1.1.1.0), no gene assigned.
- Malonyl-acyl-carrierprotein- + 12-methyl-tridecanoyl-ACP => CO2 + ACP + 14-methyl-3-oxo-pentadecanoyl-ACP in the cytosol_0. 12-methyl-tridecanoyl-ACP:malonyl-[acyl-carrier-protein] C-acyltransferase (decarboxylating) (EC 2.3.1.0), no gene assigned.
- NADPH + H+ + 14-methyl-3-oxo-pentadecanoyl-ACP <=> NADP + 14-methyl-3-hydroxy-pentadecanoyl-ACP in the cytosol_0. 14-methyl-3-oxo-pentadecanoyl-ACP:NADP+ oxidoreductase (EC 1.1.1.0), no gene assigned.
- Malonyl-acyl-carrierprotein- + 5-methyl-hexanoyl-ACP => CO2 + ACP + 7-methyl-3-oxo-octanoyl-ACP in the cytosol_0. 5-methyl-hexanoyl-ACP:malonyl-[acyl-carrier-protein] C-acyltransferase (decarboxylating) (EC 2.3.1.0), no gene assigned.
- NADPH + H+ + 7-methyl-3-oxo-octanoyl-ACP <=> NADP + 7-methyl-3-hydroxy-octanoyl-ACP in the cytosol_0. 7-methyl-3-oxo-octanoyl-ACP:NADP+ oxidoreductase (EC 1.1.1.0), no gene assigned.
- 7-methyl-3-hydroxy-octanoyl-ACP => 7-methyl-trans-oct-2-enoyl-ACP + H2O in the cytosol_0. 7-methyl-3-hydroxy-octanoyl-ACP hydro-lyase (EC 4.2.1.0), no gene assigned.
- NADH + H+ + 7-methyl-trans-oct-2-enoyl-ACP => NAD + 7-methyl-octanoyl-ACP in the cytosol_0. 7-methyl-trans-oct-2-enoyl-ACP:NAD+ oxidoreductase (A-specific) (EC 1.3.1.0), no gene assigned.
- Malonyl-acyl-carrierprotein- + 4-methyl-hexanoyl-ACP => CO2 + ACP + 6-methyl-3-oxo-octanoyl-ACP in the cytosol_0. 4-methyl-hexanoyl-ACP:malonyl-[acyl-carrier-protein] C-acyltransferase (decarboxylating) (EC 2.3.1.0), no gene assigned.
- NADPH + H+ + 6-methyl-3-oxo-octanoyl-ACP <=> NADP + 6-methyl-3-hydroxy-octanoyl-ACP in the cytosol_0. 6-methyl-3-oxo-octanoyl-ACP:NADP+ oxidoreductase (EC 1.1.1.0), no gene assigned.
- 6-methyl-3-hydroxy-octanoyl-ACP => H2O + 6-methyl-trans-oct-2-enoyl-ACP in the cytosol_0. 6-methyl-3-hydroxy-octanoyl-ACP hydro-lyase (EC 4.2.1.0), no gene assigned.
- NADH + H+ + 6-methyl-trans-oct-2-enoyl-ACP => NAD + 6-methyl-octanoyl-ACP in the cytosol_0. 6-methyl-trans-oct-2-enoyl-ACP:NAD+ oxidoreductase (A-specific) (EC 1.3.1.0), no gene assigned.
- hexadecanoyl-acp + Malonyl-acyl-carrierprotein- => CO2 + ACP + 3-Oxooctodecanoyl-ACP in the cytosol_0. 3-Oxooctodecanoyl-ACP:malonyl-[acyl-carrier-protein] C-acyltransferase (decarboxylating) (EC 2.3.1.0), no gene assigned.
- NADPH + H+ + 3-Oxooctodecanoyl-ACP <=> NADP + 3-Hydroxyoctodecanoyl-ACP in the cytosol_0. 3-Hydroxyoctodecanoyl-ACP:NADP+ oxidoreductase (EC 1.1.1.0), no gene assigned.
- Malonyl-acyl-carrierprotein- + 8-methyl-nonanoyl-ACP => CO2 + ACP + 10-methyl-3-oxo-undecanoyl-ACP in the cytosol_0. 8-methyl-nonanoyl-ACP:malonyl-[acyl-carrier-protein] C-acyltransferase (decarboxylating) (EC 2.3.1.0), no gene assigned.
- NADPH + H+ + 10-methyl-3-oxo-undecanoyl-ACP <=> NADP + 10-methyl-3-hydroxy-undecanoyl-ACP in the cytosol_0. 10-methyl-3-oxo-undecanoyl-ACP:NADP+ oxidoreductase (EC 1.1.1.0), no gene assigned.
- Malonyl-acyl-carrierprotein- + 10-methyl-undecanoyl-ACP => CO2 + ACP + 12-methyl-3-oxo-tridecanoyl-ACP in the cytosol_0. 10-methyl-undecanoyl-ACP:malonyl-[acyl-carrier-protein] C-acyltransferase (decarboxylating) (EC 2.3.1.0), no gene assigned.
- NADPH + H+ + 12-methyl-3-oxo-tridecanoyl-ACP <=> NADP + 12-methyl-3-hydroxy-tridecanoyl-ACP in the cytosol_0. 12-methyl-3-oxo-tridecanoyl-ACP:NADP+ oxidoreductase (EC 1.1.1.0), no gene assigned.
- NADPH + H+ + 5-methyl-3-oxo-hexanoyl-ACP <=> NADP + 5-methyl-3-hydroxy-hexanoyl-ACP in the cytosol_0. 5-methyl-3-oxo-hexanoyl-ACP:NADP+ oxidoreductase (EC 1.1.1.0), no gene assigned.
- 5-methyl-3-hydroxy-hexanoyl-ACP => 5-methyl-trans-hex-2-enoyl-ACP + H2O in the cytosol_0. 5-methyl-3-hydroxy-hexanoyl-ACP hydro-lyase (EC 4.2.1.0), no gene assigned.
- NADH + H+ + 5-methyl-trans-hex-2-enoyl-ACP => NAD + 5-methyl-hexanoyl-ACP in the cytosol_0. 5-methyl-trans-hex-2-enoyl-ACP:NAD+ oxidoreductase (A-specific) (EC 1.3.1.0), no gene assigned.
- NADPH + H+ + 4-methyl-3-oxo-pentanoyl-ACP <=> NADP + 4-methyl-3-hydroxy-pentanoyl-ACP in the cytosol_0. 4-methyl-3-oxo-pentanoyl-ACP:NADP+ oxidoreductase (EC 1.1.1.0), no gene assigned.
- NADPH + H+ + 4-methyl-3-oxo-hexanoyl-ACP <=> NADP + 4-methyl-3-hydroxy-hexanoyl-ACP in the cytosol_0. 4-methyl-3-oxo-hexanoyl-ACP:NADP+ oxidoreductase (EC 1.1.1.0), no gene assigned.
- 4-methyl-3-hydroxy-hexanoyl-ACP => H2O + 4-methyl-trans-hex-2-enoyl-ACP in the cytosol_0. 4-methyl-3-hydroxy-hexanoyl-ACP hydro-lyase (EC 4.2.1.0), no gene assigned.
- NADH + H+ + 4-methyl-trans-hex-2-enoyl-ACP => NAD + 4-methyl-hexanoyl-ACP in the cytosol_0. 4-methyl-trans-hex-2-enoyl-ACP:NAD+ oxidoreductase (A-specific) (EC 1.3.1.0), no gene assigned.
- H2O + 1-octadecanoyl-sn-glycerol 3-phosphate <=> H+ + Glycerol-3-phosphate + ocdca in the cytosol_0. Lysophospholipase L1 (2-acylglycerophosphotidate, n-C18:0) (periplasm) (EC 3.1.1.5), no gene assigned.
- Glycerol-3-phosphate + CDP-1,2-dihexadecanoylglycerol <=> CMP + Phosphatidylglycerophosphate dihexadecanoyl in the cytosol_0. Phosphatidylglycerol synthase (n-C16:0) (EC 2.7.8.5), no gene assigned.
- Glycerol-3-phosphate + CDP-1,2-dioctadec-11-enoylglycerol <=> CMP + Phosphatidylglycerophosphate dioctadec-11-enoyl in the cytosol_0. Phosphatidylglycerol synthase (n-C18:1) (EC 2.7.8.5), no gene assigned.
- H2O + 2-octadecanoyl-sn-glycerol 3-phosphate <=> 2 H+ + Glycerol-3-phosphate + ocdca in the cytosol_0. Lysophospholipase L2 (2-acylglycerophosphotidate, n-C18:0) (EC 3.1.1.5), no gene assigned.
- Glycerol-3-phosphate + CDP-1,2-diisohexadecanoylglycerol <=> CMP + Diisohexadecanoylphosphatidylglycerophosphate in the cytosol_0. isohexadecanoyl-CDPdiacylglycerol:sn-glycerol-3-phosphate 3-phosphatidyltransferase (EC 2.7.8.5), no gene assigned.
- H2O + 2-hexadec-9-enoyl-sn-glycerol 3-phosphate <=> 2 H+ + Glycerol-3-phosphate + hexadecenoate in the cytosol_0. Lysophospholipase L2 (2-acylglycerophosphotidate, n-C16:1) (EC 3.1.1.5), no gene assigned.
- Glycerol-3-phosphate + Menaquinone 8 => Glycerone-phosphate + Menaquinol 8 in the cytosol_0. glycerol-3-phosphate dehydrogenase (menaquinone-8) (EC 1.1.99.5), no gene assigned.
- Fumarate + Menaquinol 8 <=> Succinate + Menaquinone 8 in the cytosol_0. fumarate reductase (EC 1.3.99.1), no gene assigned.
- Fumarate + 2-Demethylmenaquinol 8 <=> Succinate + 2-Demethylmenaquinone 8 in the cytosol_0. fumarate reductase (EC 1.3.99.1), no gene assigned.
- NADH + H+ + 2-Demethylmenaquinone 8 => NAD + 2-Demethylmenaquinol 8 in the cytosol_0. quinone reductase (EC 1.6.5.2, 1.6.5.3), no gene assigned.
- Glycolate + 2-Demethylmenaquinone 8 => Glyoxalate + 2-Demethylmenaquinol 8 in the cytosol_0. Glycolate oxidase, no gene assigned.
- H2O + NAD + Glyoxalate <=> NADH + 2 H+ + Oxalate in the cytosol_0. aldehyde dehydrogenase (glyoxylate, NAD), no gene assigned.
- Glycolate + Ubiquinone-8 <=> Glyoxalate + Ubiquinol-8 in the cytosol_0. Glycolate oxidase, no gene assigned.
- S-Adenosyl-L-methionine + 2-Demethylmenaquinone 8 => S-Adenosyl-homocysteine + H+ + Menaquinone 8 in the cytosol_0. S-adenosylmethione:2-demethylmenaquinone methyltransferase, no gene assigned.
- S-Adenosyl-L-methionine + Calmodulin L-lysine <=> S-Adenosyl-homocysteine + H+ + Calmodulin N6-methyl-L-lysine in the cytosol_0. S-Adenosyl-L-methionine:calmodulin-L-lysine N6-methyltransferase (EC 2.1.1.60), no gene assigned.
- H+ + Menaquinone 7 + S-Adenosyl-homocysteine => S-Adenosyl-L-methionine + 2dmmq7 in the cytosol_0. S-adenosylmethione:2-demthylmenaquinone methyltransferase (menaquinone 7), no gene assigned.
- S-Adenosyl-L-methionine + S + Dethiobiotin => L-Methionine + H+ + BIOT + 5'-Deoxyadenosine in the cytosol_0. Biotin synthase (EC 2.8.1.6), no gene assigned.
- H2O + Biotin amide <=> NH3 + BIOT in the cytosol_0. Biotin-amide amidohydrolase (EC 3.5.1.12), no gene assigned.
- S-Adenosyl-L-methionine + Tetrahydropteroyltri-L-glutamate => S-Adenosyl-homocysteine + H+ + 5-Methyltetrahydropteroyltri-L-glutamate in the cytosol_0. Methyltransferase (EC 2.1.1.-), no gene assigned.
- NADH + H+ + PPi + 2dmmq7 + CO2 => all-trans-Heptaprenyl diphosphate + NAD + 1-4-Dihydroxy-2-naphthoate in the cytosol_0. 1 4 dihydroxy 2 naphthoate octaprenyltransferase, no gene assigned.
- Succinylbenzoyl-CoA <=> CoA + 1-4-Dihydroxy-2-naphthoate in the cytosol_0. O-Succinylbenzoyl-CoA 1,4-dihydroxy-2-naphthoate-lyase (EC 4.1.3.36), no gene assigned.
- Isopentenyldiphosphate + all-trans-Heptaprenyl diphosphate => PPi + H+ + Farnesylfarnesylgeraniol in the cytosol_0. rxn12008 (EC 2.5.1.-), no gene assigned.
- NADH + H+ + Menaquinone 8 => NAD + Menaquinol 8 in the cytosol_0. NADH dehydrogenase (menaquinone-8 & 0 protons) (EC 1.6.5.3), no gene assigned.
- L-Malate + Menaquinone 8 => Oxaloacetate + Menaquinol 8 in the cytosol_0. Malate dehydrogenase (menaquinone 8 as acceptor) (EC 1.1.99.16), no gene assigned.
- Glycolate + Menaquinone 8 => Glyoxalate + Menaquinol 8 in the cytosol_0. Glycolate oxidase, no gene assigned.
- Glycerol-3-phosphate + CDP-1,2-dioctadecanoylglycerol <=> CMP + Phosphatidylglycerophosphate dioctadecanoyl in the cytosol_0. Phosphatidylglycerol synthase (n-C18:0) (EC 2.7.8.5), no gene assigned.
- H2O + 2-hexadecanoyl-sn-glycerol 3-phosphate <=> 2 H+ + Glycerol-3-phosphate + Palmitate in the cytosol_0. Lysophospholipase L2 (2-acylglycerophosphotidate, n-C16:0) (EC 3.1.1.5), no gene assigned.
- Glycerol-3-phosphate + Myristoyl-ACP => ACP + 1-tetradecanoyl-sn-glycerol 3-phosphate in the cytosol_0. glycerol-3-phosphate acyltransferase (C14:0) (EC 2.3.1.15), no gene assigned.
- 2 H+ + Glycerol-3-phosphate + Octadecenoyl-ACP => ACP + 1-octadec-11-enoyl-sn-glycerol 3-phosphate in the cytosol_0. glycerol-3-phosphate acyltransferase (C18:1) (EC 2.3.1.15), no gene assigned.
- Glycerol-3-phosphate + CDP-1,2-ditetradec-7-enoylglycerol <=> CMP + Phosphatidylglycerophosphate ditetradec-7-enoyl in the cytosol_0. Phosphatidylglycerol synthase (n-C14:1) (EC 2.7.8.5), no gene assigned.
- H2O + 2-tetradecanoyl-sn-glycerol 3-phosphate <=> 2 H+ + Glycerol-3-phosphate + Myristic acid in the cytosol_0. Lysophospholipase L2 (2-acylglycerophosphotidate, n-C14:0) (EC 3.1.1.5), no gene assigned.
- 2 H+ + Glycerol-3-phosphate + Tetradecenoyl-ACP => ACP + 1-tetradec-7-enoyl-sn-glycerol 3-phosphate in the cytosol_0. glycerol-3-phosphate acyltransferase (C14:1) (EC 2.3.1.15), no gene assigned.
- H2O + 1-tetradec-7-enoyl-sn-glycerol 3-phosphate => 2 H+ + Glycerol-3-phosphate + tetradecenoate in the cytosol_0. Lysophospholipase L1 (2-acylglycerophosphotidate, n-C14:1) (periplasm) (EC 3.1.1.5), no gene assigned.
- H+ + Glycerol-3-phosphate + Palmitoyl-CoA => CoA + 1-hexadecanoyl-sn-glycerol 3-phosphate in the cytosol_0. glycerol 3 phosphate acyl coa acyltransferase 16 0 (EC 2.3.1.15), no gene assigned.
- Glycerol-3-phosphate + CDP-1,2-ditetradecanoylglycerol <=> CMP + Phosphatidylglycerophosphate ditetradecanoyl in the cytosol_0. Phosphatidylglycerol synthase (n-C14:0) (EC 2.7.8.5), no gene assigned.
- 2 H+ + Glycerol-3-phosphate + Hexadecenoyl-ACP => ACP + 1-hexadec-9-enoyl-sn-glycerol 3-phosphate in the cytosol_0. glycerol-3-phosphate acyltransferase (C16:1) (EC 2.3.1.15), no gene assigned.
- H2O + 1-hexadec-9-enoyl-sn-glycerol 3-phosphate <=> 2 H+ + Glycerol-3-phosphate + hexadecenoate in the cytosol_0. Lysophospholipase L1 (2-acylglycerophosphotidate, n-C16:1) (periplasm) (EC 3.1.1.5), no gene assigned.
- 2 H+ + Glycerol-3-phosphate + Palmitoyl-ACP => ACP + 1-hexadecanoyl-sn-glycerol 3-phosphate in the cytosol_0. glycerol-3-phosphate acyltransferase (C16:0) (EC 2.3.1.15), no gene assigned.
- Glycerol-3-phosphate + CDP-1,2-diisotetradecanoylglycerol <=> CMP + Diisotetradecanoylphosphatidylglycerophosphate in the cytosol_0. isotetradecanoyl-CDPdiacylglycerol:sn-glycerol-3-phosphate 3-phosphatidyltransferase (EC 2.7.8.5), no gene assigned.
- Glycerol-3-phosphate + CDP-1,2-didodecanoylglycerol <=> CMP + Phosphatidylglycerophosphate didodecanoyl in the cytosol_0. Phosphatidylglycerol synthase (n-C12:0) (EC 2.7.8.5), no gene assigned.
- Glycerol-3-phosphate + CDP-1,2-dihexadec-9-enoylglycerol <=> CMP + Phosphatidylglycerophosphate dihexadec-9-enoyl in the cytosol_0. Phosphatidylglycerol synthase (n-C16:1) (EC 2.7.8.5), no gene assigned.
- H2O + 1-Acyl-sn-glycero-3-phosphoethanolamine hexadec-9-enoyl <=> H+ + Glycerophosphoethanolamine + hexadecenoate in the cytosol_0. Lysophospholipase L1 (2-acylglycerophosphoethanolamine, n-C16:1) (periplasm) (EC 3.1.1.5), no gene assigned.
- H2O + 2-Acyl-sn-glycero-3-phosphoethanolamine dodecanoyl <=> H+ + Glycerophosphoethanolamine + ddca in the cytosol_0. Lysophospholipase L2 (2-acylglycerophosphoethanolamine, n-C12:0) (EC 3.1.1.5), no gene assigned.
- H2O + L-2-Lysophosphatidylethanolamine <=> H+ + Glycerophosphoethanolamine + octadecenoate in the cytosol_0. Lysophospholipase L1 (2-acylglycerophosphoethanolamine, n-C18:1) (periplasm) (EC 3.1.1.5), no gene assigned.
- H2O + 2-Acyl-sn-glycero-3-phosphoethanolamine (n-C16:0) <=> H+ + Palmitate + Glycerophosphoethanolamine in the cytosol_0. Lysophospholipase L2 (2-acylglycerophosphoethanolamine, n-C16:0) (EC 3.1.1.5), no gene assigned.
- H2O + 1-Acyl-sn-glycero-3-phosphoglycerol hexadecanoyl <=> H+ + Palmitate + Glycerophosphoglycerol in the cytosol_0. Lysophospholipase L1 (2-acylglycerophosphoglycerol, n-C16:0) (periplasm) (EC 3.1.1.5), no gene assigned.
- H2O + 2-Acyl-sn-glycero-3-phosphoglycerol hexadecanoyl <=> H+ + Palmitate + Glycerophosphoglycerol in the cytosol_0. Lysophospholipase L2 (2-acylglycerophosphoglycerol, n-C16:0) (EC 3.1.1.5), no gene assigned.
- H2O + 1-Acyl-sn-glycero-3-phosphoethanolamine hexadecanoyl <=> H+ + Palmitate + Glycerophosphoethanolamine in the cytosol_0. Lysophospholipase L1 (2-acylglycerophosphoethanolamine, n-C16:0) (periplasm) (EC 3.1.1.5), no gene assigned.
- H2O + 2-Acyl-sn-glycero-3-phosphoethanolamine octadec-11-enoyl <=> H+ + Glycerophosphoethanolamine + octadecenoate in the cytosol_0. Lysophospholipase L2 (2-acylglycerophosphoethanolamine, n-C18:1) (EC 3.1.1.5), no gene assigned.
- H2O + 2-Acyl-sn-glycero-3-phosphoethanolamine tetradecanoyl <=> H+ + Glycerophosphoethanolamine + Myristic acid in the cytosol_0. Lysophospholipase L2 (2-acylglycerophosphoethanolamine, n-C14:0) (EC 3.1.1.5), no gene assigned.
- H2O + 2-Acyl-sn-glycero-3-phosphoethanolamine (n-C18:0) <=> H+ + Glycerophosphoethanolamine + ocdca in the cytosol_0. Lysophospholipase L2 (2-acylglycerophosphoethanolamine, n-C18:0) (EC 3.1.1.5), no gene assigned.
- H2O + 1-Acyl-sn-glycero-3-phosphoethanolamine tetradecanoyl <=> H+ + Glycerophosphoethanolamine + Myristic acid in the cytosol_0. Lysophospholipase L1 (2-acylglycerophosphoethanolamine, n-C14:0) (periplasm) (EC 3.1.1.5), no gene assigned.
- H2O + 1-Acyl-sn-glycero-3-phosphoethanolamine dodecanoyl <=> H+ + Glycerophosphoethanolamine + ddca in the cytosol_0. Lysophospholipase L1 (2-acylglycerophosphoethanolamine, n-C12:0) (periplasm) (EC 3.1.1.5), no gene assigned.
- H2O + 1-Acyl-sn-glycero-3-phosphoethanolamine tetradec-7-enoyl <=> H+ + Glycerophosphoethanolamine + tetradecenoate in the cytosol_0. Lysophospholipase L1 (2-acylglycerophosphoethanolamine, n-C14:1) (periplasm) (EC 3.1.1.5), no gene assigned.
- H2O + 2-Acyl-sn-glycero-3-phosphoethanolamine hexadec-9-enoyl <=> H+ + Glycerophosphoethanolamine + hexadecenoate in the cytosol_0. Lysophospholipase L2 (2-acylglycerophosphoethanolamine, n-C16:1) (EC 3.1.1.5), no gene assigned.
- H2O + 1-Acyl-sn-glycero-3-phosphoglycerol hexadec-9-enoyl <=> H+ + Glycerophosphoglycerol + hexadecenoate in the cytosol_0. Lysophospholipase L1 (2-acylglycerophosphoglycerol, n-C16:1) (periplasm) (EC 3.1.1.5), no gene assigned.
- H2O + 2-Acyl-sn-glycero-3-phosphoglycerol dodecanoyl <=> H+ + ddca + Glycerophosphoglycerol in the cytosol_0. Lysophospholipase L2 (2-acylglycerophosphoglycerol, n-C12:0) (EC 3.1.1.5), no gene assigned.
- H2O + 1-Acyl-sn-glycero-3-phosphoglycerol dodecanoyl <=> H+ + ddca + Glycerophosphoglycerol in the cytosol_0. Lysophospholipase L1 (2-acylglycerophosphoglycerol, n-C12:0) (periplasm) (EC 3.1.1.5), no gene assigned.
- H2O + 1-Acyl-sn-glycero-3-phosphoglycerol octadecanoyl <=> H+ + ocdca + Glycerophosphoglycerol in the cytosol_0. Lysophospholipase L1 (2-acylglycerophosphoglycerol, n-C18:0) (periplasm) (EC 3.1.1.5), no gene assigned.
- H2O + 2-Acyl-sn-glycero-3-phosphoglycerol octadecanoyl <=> H+ + ocdca + Glycerophosphoglycerol in the cytosol_0. Lysophospholipase L2 (2-acylglycerophosphoglycerol, n-C18:0) (EC 3.1.1.5), no gene assigned.
- 2-octadecanoyl-sn-glycerol 3-phosphate + H+ + ocdca => 1,2-dioctadecanoyl-sn-glycerol 3-phosphate + H2O in the cytosol_0. Phospholipase A1 (phosphatidate, n-C18:0) (periplasm) (EC 3.1.1.32), no gene assigned.
- CTP + 1,2-dioctadecanoyl-sn-glycerol 3-phosphate <=> PPi + H+ + CDP-1,2-dioctadecanoylglycerol in the cytosol_0. CDP-diacylglycerol synthetase (n-C18:0) (EC 2.7.7.41), no gene assigned.
- L-Serine + CDP-1,2-dioctadecanoylglycerol => CMP + 2 H+ + phosphatidylserine dioctadecanoyl in the cytosol_0. Phosphatidylserine syntase (n-C18:0) (EC 2.7.8.8), no gene assigned.
- 2 H+ + phosphatidylserine dioctadecanoyl <=> CO2 + phosphatidylethanolamine dioctadecanoyl in the cytosol_0. Phosphatidylserine decarboxylase (n-C18:0) (EC 4.1.1.65), no gene assigned.
- ATP + 1,2-Diacyl-sn-glycerol dioctadecanoyl <=> ADP + 1,2-dioctadecanoyl-sn-glycerol 3-phosphate in the cytosol_0. diacylglycerol kinase (n-C18:0) (EC 2.7.1.107), no gene assigned.
- H+ + ocdca + 1-Acyl-sn-glycero-3-phosphoglycerol octadecanoyl => Phosphatidylglycerol dioctadecanoyl + H2O in the cytosol_0. Phospholipase A2 (phosphatidylglycerol, n-C18:0) (periplasm) (EC 3.1.1.4), no gene assigned.
- H2O + 1-Acyl-sn-glycero-3-phosphoglycerol tetradec-7-enoyl <=> H+ + Glycerophosphoglycerol + tetradecenoate in the cytosol_0. Lysophospholipase L1 (2-acylglycerophosphoglycerol, n-C14:1) (periplasm) (EC 3.1.1.5), no gene assigned.
- H2O + 2-Acyl-sn-glycero-3-phosphoglycerol tetradecanoyl <=> H+ + Glycerophosphoglycerol + Myristic acid in the cytosol_0. Lysophospholipase L2 (2-acylglycerophosphoglycerol, n-C14:0) (EC 3.1.1.5), no gene assigned.
- H2O + 2-Acyl-sn-glycero-3-phosphoglycerol octadec-11-enoyl <=> H+ + Glycerophosphoglycerol + octadecenoate in the cytosol_0. Lysophospholipase L2 (2-acylglycerophosphoglycerol, n-C18:1) (EC 3.1.1.5), no gene assigned.
- H2O + 1-Acyl-sn-glycero-3-phosphoglycerol tetradecanoyl <=> H+ + Glycerophosphoglycerol + Myristic acid in the cytosol_0. Lysophospholipase L1 (2-acylglycerophosphoglycerol, n-C14:0) (periplasm) (EC 3.1.1.5), no gene assigned.
- H2O + 1-Acyl-sn-glycero-3-phosphoglycerol octadec-11-enoyl <=> H+ + Glycerophosphoglycerol + octadecenoate in the cytosol_0. Lysophospholipase L1 (2-acylglycerophosphoglycerol, n-C18:1) (periplasm) (EC 3.1.1.5), no gene assigned.
- H2O + 2-Acyl-sn-glycero-3-phosphoglycerol hexadec-9-enoyl <=> H+ + Glycerophosphoglycerol + hexadecenoate in the cytosol_0. Lysophospholipase L2 (2-acylglycerophosphoglycerol, n-C16:1) (EC 3.1.1.5), no gene assigned.
- ATP + CoA + hexadecenoate => PPi + AMP + Hexadecenoyl-CoA in the cytosol_0. fatty-acid--CoA ligase (hexadecenoate), peroxisomal, no gene assigned.
- ATP + CoA + octadecenoate => PPi + AMP + Octadecenoyl-CoA in the cytosol_0. fatty-acid--CoA ligase (octadecenoate), no gene assigned.
- H2O + Cyanate => Carbamate in the cytosol_0. carbamate hydro-lyase (EC 4.2.1.104), no gene assigned.
- ATP + Guanidinoethyl methyl phosphate <=> ADP + H+ + N'-Phosphoguanidinoethyl methyl phosphate in the cytosol_0. ATP:guanidinoethyyl-methyl-phosphate phosphotransferase (EC 2.7.3.7), no gene assigned.
- H2O + ATP + GTP + Sulfate <=> Phosphate + PPi + GDP + H+ + APS in the cytosol_0. Sulfate adenyltransferase, no gene assigned.
- APS + trdrd => AMP + H+ + Sulfite + trdox in the cytosol_0. AMP sulfite thioredoxin disulfide oxidoreductaseadenosine 5 phosphosulfate forming (EC 1.8.4.10), no gene assigned.
- H2O + Deoxylimonate <=> H+ + Deoxylimononic acid D-ring-lactone in the cytosol_0. Deoxylimonate A-ring-lactonohydrolase (EC 3.1.1.46), no gene assigned.
- H2O + Methylenediurea <=> NH3 + N-(Carboxyaminomethyl)urea in the cytosol_0. Methylenediurea aminohydrolase (EC 3.5.3.21), no gene assigned.
- 2 H+ + N-(Carboxyaminomethyl)urea <=> CO2 + N-(Aminomethyl)urea in the cytosol_0. N-(Carboxyaminomethyl)urea aminohydrolase (EC 3.5.3.21), no gene assigned.
- FADH2 + Ubiquinone-8 => FAD + H+ + Ubiquinol-8 in the cytosol_0. succinate dehyrdogenase, no gene assigned.
- CMP-N-acetylneuraminate + GT1a <=> CMP + H+ + GQ1 in the cytosol_0. rxn03463 (EC 2.4.99.8), no gene assigned.
- Neu5Ac + GT1b <=> H2O + GQ1 in the cytosol_0. Acylneuraminyl hydrolase (EC 3.2.1.18), no gene assigned.
- ATP + Nucleoside phosphate <=> ADP + NDP in the cytosol_0. ATP:nucleoside-phosphate phosphotransferase (EC 2.7.4.4), no gene assigned.
- ATP + 1,2-Diacyl-sn-glycerol ditetradec-7-enoyl <=> ADP + 1,2-ditetradec-7-enoyl-sn-glycerol 3-phosphate in the cytosol_0. diacylglycerol kinase (n-C14:1) (EC 2.7.1.107), no gene assigned.
- CTP + 1,2-ditetradec-7-enoyl-sn-glycerol 3-phosphate <=> PPi + H+ + CDP-1,2-ditetradec-7-enoylglycerol in the cytosol_0. CDP-diacylglycerol synthetase (n-C14:1) (EC 2.7.7.41), no gene assigned.